One subsystem of SRR9220657.asm1 (Gibbons-Lab/2021_microbiome_course_data), a genome-scale metabolic model of an organism or community that the file does not name: 401 reactions and 326 genes (part 3 of 3).
The model file names no subsystems; reactions are grouped by the subsystem or pathway that their identifiers have in BiGG, VMH, KEGG or MetaCyc, so a group may be only a fragment of its pathway.

265. Propanal transport via channel (periplasm)
   Propanal [cytosol] ⇌ Propanal [periplasm]

266. H+/Propionate symporter (periplasm)
   H+ [periplasm] + Propionate (n-C3:0) [periplasm] → H+ [cytosol] + Propionate (n-C3:0) [cytosol]
   Genes: k141_94_62

267. Na+/Propionate symporter (periplasm)
   Sodium [periplasm] + Propionate (n-C3:0) [periplasm] → Sodium [cytosol] + Propionate (n-C3:0) [cytosol]
   Genes: k141_127_60 or k141_94_62

268. 3-phenylpropionate transport via proton symport, reversible (periplasm)
   H+ [periplasm] + Phenylpropanoate [periplasm] → H+ [cytosol] + Phenylpropanoate [cytosol]
   Genes: k141_0_88

269. L-Prolinylglycine (Pro-Gly) transport via ABC system (periplasm)
   ATP [cytosol] + H2O [cytosol] + L-Prolinylglycine [periplasm] → ADP [cytosol] + H+ [cytosol] + Phosphate [cytosol] + L-Prolinylglycine [cytosol]
   Genes: k141_58_24 and k141_58_25 and k141_58_26 and k141_58_27 and k141_58_28

270. L-proline transport via ABC system (periplasm)
   ATP [cytosol] + H2O [cytosol] + L-Proline [periplasm] → ADP [cytosol] + H+ [cytosol] + Phosphate [cytosol] + L-Proline [cytosol]
   Genes: k141_88_318 or (k141_106_121 and k141_106_122) or (k141_88_316 and k141_88_317 and k141_88_318) or (k141_100_245 and k141_100_246 and k141_100_247 and k141_100_248) or (k141_43_100 and k141_43_98 and k141_43_99 and k141_56_161)

271. L-proline reversible transport via proton symport (periplasm)
   H+ [periplasm] + L-Proline [periplasm] → H+ [cytosol] + L-Proline [cytosol]
   Genes: k141_56_93 or k141_94_101

272. Na+/Proline-L symporter (periplasm)
   Sodium [periplasm] + L-Proline [periplasm] → Sodium [cytosol] + L-Proline [cytosol]
   Genes: k141_127_60

273. Pseudouridine transport via permease
   Pseudouridine [periplasm] → Pseudouridine [cytosol]
   Genes: k141_106_87

274. Putrescine transport via ABC system (periplasm), EC 3.6.3.31
   ATP [cytosol] + H2O [cytosol] + Putrescine [periplasm] → ADP [cytosol] + H+ [cytosol] + Phosphate [cytosol] + Putrescine [cytosol]
   Genes: k141_140_130 or (k141_140_129 and k141_140_130) or (k141_189_57 and k141_22_3) or (k141_140_129 and k141_140_130 and k141_140_132) or (k141_140_129 and k141_140_130 and k141_140_131 and k141_140_132) or (k141_189_55 and k141_189_56 and k141_189_57 and k141_189_58) or (k141_22_2 and k141_22_3 and k141_75_28 and k141_75_29)

275. Putrescine/ornithine antiporter (periplasm)
   Ornithine [cytosol] + Putrescine [periplasm] ⇌ Ornithine [periplasm] + Putrescine [cytosol]
   Genes: k141_94_106

276. Arginine/ornithine antiporter (periplasm)
   L-Arginine [periplasm] + Ornithine [cytosol] ⇌ L-Arginine [cytosol] + Ornithine [periplasm]
   Genes: k141_5_7

277. Arginine/agmatine antiport (periplasm)
   Agmatine [cytosol] + L-Arginine [periplasm] ⇌ Agmatine [periplasm] + L-Arginine [cytosol]
   Genes: k141_94_106

278. L-arginine transport out via proton antiport (cytoplasm to periplasm)
   L-Arginine [cytosol] + H+ [periplasm] → L-Arginine [periplasm] + H+ [cytosol]
   Genes: k141_88_61

279. L-arginine transport via ABC system (periplasm), EC 3.6.3.21
   L-Arginine [periplasm] + ATP [cytosol] + H2O [cytosol] → ADP [cytosol] + L-Arginine [cytosol] + H+ [cytosol] + Phosphate [cytosol]
   Genes: (k141_100_248 and k141_183_304) or (k141_151_56 and k141_151_57 and k141_151_58) or (k141_100_245 and k141_100_246 and k141_100_247 and k141_100_248) or (k141_151_56 and k141_151_57 and k141_151_58 and k141_151_60) or (k141_189_65 and k141_189_66 and k141_189_67 and k141_189_68) or (k141_189_64 and k141_189_65 and k141_189_66 and k141_189_67 and k141_189_68)

280. L lysine transport in via proton symport  periplasm
   L-Arginine [periplasm] + H+ [periplasm] → L-Arginine [cytosol] + H+ [cytosol]
   Genes: k141_106_95

281. Ornithine transport via ABC system (periplasm), EC 3.6.3.21
   ATP [cytosol] + H2O [cytosol] + Ornithine [periplasm] → ADP [cytosol] + H+ [cytosol] + Ornithine [cytosol] + Phosphate [cytosol]
   Genes: (k141_151_56 and k141_151_57 and k141_151_58) or (k141_151_56 and k141_151_57 and k141_151_58 and k141_151_60) or (k141_151_56 and k141_151_57 and k141_151_58 and k141_189_64)

282. Putrescine transport in via proton symport
   H+ [periplasm] + Putrescine [periplasm] → H+ [cytosol] + Putrescine [cytosol]
   Genes: k141_140_46 or k141_74_13 or k141_94_106

283. Pyridoxamine import
   Pyridoxamine [periplasm] → Pyridoxamine [cytosol]

284. Pyridoxine import
   Pyridoxine [periplasm] → Pyridoxine [cytosol]

285. Pyridoxal import
   Pyridoxal [periplasm] → Pyridoxal [cytosol]

286. Pyruvate reversible transport via proton symport (periplasm)
   H+ [periplasm] + Pyruvate [periplasm] → H+ [cytosol] + Pyruvate [cytosol]
   Genes: k141_94_62

287. Pyruvate transport via sodium symport
   Sodium [periplasm] + Pyruvate [periplasm] → Sodium [cytosol] + Pyruvate [cytosol]
   Genes: k141_94_62

288. P methyltoluene passive diffusion
   P-methyltoluene [periplasm] → P-methyltoluene [cytosol]

289. Quinateproton symport transport
   H+ [periplasm] + Quinate [periplasm] → H+ [cytosol] + Quinate [cytosol]
   Genes: k141_183_376

290. D-ribose transport via ABC system (periplasm), EC 3.6.3.17
   ATP [cytosol] + H2O [cytosol] + D-Ribose [periplasm] → ADP [cytosol] + H+ [cytosol] + Phosphate [cytosol] + D-Ribose [cytosol]
   Genes: k141_106_102 or (k141_0_99 and k141_89_85 and k141_89_86) or (k141_106_102 and k141_89_85 and k141_89_86) or (k141_27_21 and k141_27_22 and k141_27_23) or (k141_27_21 and k141_27_23 and k141_27_24) or (k141_89_83 and k141_89_84 and k141_89_85) or (k141_27_21 and k141_27_22 and k141_27_23 and k141_27_24) or (k141_89_83 and k141_89_84 and k141_89_85 and k141_89_86)

291. L-rhamnose transport via proton symport (periplasm)
   H+ [periplasm] + L-Rhamnose [periplasm] → H+ [cytosol] + L-Rhamnose [cytosol]
   Genes: k141_116_36

292. Salmochelin S4 transport via ABC system periplasm
   ATP [cytosol] + H2O [cytosol] + Salmochelin-S4 [cytosol] → ADP [cytosol] + H+ [cytosol] + Phosphate [cytosol] + Salmochelin-S4 [periplasm]
   Genes: k141_189_116 or k141_56_45

293. Shikimate transport in via proton symport (periplasm)
   H+ [periplasm] + Shikimate [periplasm] → H+ [cytosol] + Shikimate [cytosol]
   Genes: k141_183_376 or k141_88_7

294. Sulfite transport via ABC system (periplasm)
   ATP [cytosol] + H2O [cytosol] + Sulfite [periplasm] → ADP [cytosol] + H+ [cytosol] + Phosphate [cytosol] + Sulfite [cytosol]
   Genes: k141_10_76 and k141_10_77 and k141_10_78 and k141_116_84

295. Sulfate transport via sodium symport
   Sodium [periplasm] + Sulfate [periplasm] → Sodium [cytosol] + Sulfate [cytosol]
   Genes: k141_151_42

296. Sulfoacetate transport via ABC system (periplasm)
   ATP [cytosol] + H2O [cytosol] + Sulfoacetate [periplasm] → ADP [cytosol] + H+ [cytosol] + Phosphate [cytosol] + Sulfoacetate [cytosol]
   Genes: k141_127_124 or k141_56_125 or (k141_127_124 and k141_127_127) or (k141_56_124 and k141_56_125) or (k141_127_124 and k141_127_126 and k141_127_127) or (k141_56_124 and k141_56_125 and k141_56_126)

297. D-tartrate transport via proton symport (3 H) (periplasm)
   3 H+ [periplasm] + D-tartrate [periplasm] → 3 H+ [cytosol] + D-tartrate [cytosol]
   Genes: k141_94_114

298. Taurine transport via ABC system (periplasm), EC 3.6.3.36
   ATP [cytosol] + H2O [cytosol] + Taurine [periplasm] → ADP [cytosol] + H+ [cytosol] + Phosphate [cytosol] + Taurine [cytosol]
   Genes: k141_56_125 or (k141_56_124 and k141_56_125) or (k141_127_124 and k141_127_126 and k141_127_127) or (k141_56_124 and k141_56_125 and k141_56_126)

299. Thiocyanate transport via diffusion  periplasm to periplasm
   Thiocyanate [periplasm] ⇌ Thiocyanate [cytosol]
   Genes: none (spontaneous)

300. Thymidine transport in via proton symport (periplasm)
   H+ [periplasm] + Thymidine [periplasm] → H+ [cytosol] + Thymidine [cytosol]
   Genes: k141_151_128 or k141_88_11

301. Thiamine transport via ABC system (periplasm)
   ATP [cytosol] + H2O [cytosol] + Thiamin [periplasm] → ADP [cytosol] + H+ [cytosol] + Phosphate [cytosol] + Thiamin [cytosol]
   Genes: k141_117_232 and k141_117_233 and k141_117_234

302. Thymine transport out via proton antiport  periplasm
   H+ [periplasm] + Thymine [periplasm] → H+ [cytosol] + Thymine [cytosol]
   Genes: k141_179_2

303. Trinitrotoluene transport via diffusion  periplasm to cytosol  irreversible
   2 4 6 Trinitrotoluene [periplasm] → 2 4 6 Trinitrotoluene [cytosol]

304. Tetracycline transport
   H+ [periplasm] + Tetracycline [periplasm] → H+ [cytosol] + Tetracycline [cytosol]

305. Uric acid transporter
   H+ [periplasm] + Urate [periplasm] → H+ [cytosol] + Urate [cytosol]
   Genes: k141_88_98

306. Uracil transport in via proton symport (periplasm)
   H+ [periplasm] + Uracil [periplasm] → H+ [cytosol] + Uracil [cytosol]
   Genes: k141_10_11 or k141_127_70 or k141_88_98 or k141_92_3

307. Urea transport via facilitate diffusion (periplasm)
   Urea [periplasm] ⇌ Urea [cytosol]
   Genes: k141_116_94

308. Uridine transport in via proton symport (periplasm)
   H+ [periplasm] + Uridine [periplasm] → H+ [cytosol] + Uridine [cytosol]
   Genes: k141_151_128 or k141_88_11

309. Xanthine transport in via proton symport (periplasm)
   H+ [periplasm] + Xanthine [periplasm] → H+ [cytosol] + Xanthine [cytosol]
   Genes: k141_10_11 or k141_88_103 or k141_88_98 or k141_92_3

310. Xanthosine transport via proton symport (periplasm)
   H+ [periplasm] + Xanthosine [periplasm] → H+ [cytosol] + Xanthosine [cytosol]
   Genes: k141_88_11

311. L-xylulose transport in via proton symport (periplasm)
   H+ [periplasm] + L-Xylulose [periplasm] → H+ [cytosol] + L-Xylulose [cytosol]
   Genes: k141_122_32 and k141_122_33 and k141_122_34

312. D-xylose transport via ABC system (periplasm)
   ATP [cytosol] + H2O [cytosol] + D-Xylose [periplasm] → ADP [cytosol] + H+ [cytosol] + Phosphate [cytosol] + D-Xylose [cytosol]
   Genes: k141_122_21 and k141_122_22 and k141_122_23

313. D-xylose transport in via proton symport (periplasm)
   H+ [periplasm] + D-Xylose [periplasm] → H+ [cytosol] + D-Xylose [cytosol]
   Genes: k141_19_2 or k141_88_159 or k141_88_35

314. 4-hydroxybenzoate transport out via antiporter
   4-Hydroxybenzoate [cytosol] + H+ [periplasm] → 4-Hydroxybenzoate [periplasm] + H+ [cytosol]
   Genes: k141_100_217 and k141_100_218

315. UHBZ1t LPAREN pp RPAREN
   4-Hydroxybenzoate [periplasm] + H+ [periplasm] → 4-Hydroxybenzoate [cytosol] + H+ [cytosol]
   Genes: k141_56_134

316. Autoinducer-2 ABC transporter
   ATP [cytosol] + H2O [cytosol] + (2R,4S)-2-methyl-2,3,3,4-tetrahydroxytetrahydrofuran [periplasm] → ADP [cytosol] + H+ [cytosol] + (2R,4S)-2-methyl-2,3,3,4-tetrahydroxytetrahydrofuran [cytosol] + Phosphate [cytosol]
   Genes: k141_85_31 and k141_85_32 and k141_85_33 and k141_85_34

317. Quorum signal AI-2 exporter
   (2R,4S)-2-methyl-2,3,3,4-tetrahydroxytetrahydrofuran [cytosol] → (2R,4S)-2-methyl-2,3,3,4-tetrahydroxytetrahydrofuran [periplasm]
   Genes: k141_5_11

318. L-alanine transport via ABC system (periplasm)
   L-Alanine [periplasm] + ATP [cytosol] + H2O [cytosol] → ADP [cytosol] + L-Alanine [cytosol] + H+ [cytosol] + Phosphate [cytosol]
   Genes: (k141_43_100 and k141_43_98 and k141_43_99 and k141_56_161) or (k141_43_100 and k141_43_94 and k141_43_97 and k141_43_98 and k141_43_99)

319. L-alanine export via facilited diffusion
   L-Alanine [cytosol] → L-Alanine [periplasm]
   Genes: k141_88_328

320. L-alanine transport in via proton symport (periplasm)
   L-Alanine [periplasm] + H+ [periplasm] → L-Alanine [cytosol] + H+ [cytosol]
   Genes: k141_121_51 or k141_27_4 or k141_94_122

321. L-alanine transport in via sodium symport (periplasm)
   L-Alanine [periplasm] + Sodium [periplasm] → L-Alanine [cytosol] + Sodium [cytosol]
   Genes: k141_117_174

322. L-arabinose transport via ABC system (periplasm), EC 3.6.3.17
   L-Arabinose [periplasm] + ATP [cytosol] + H2O [cytosol] → ADP [cytosol] + L-Arabinose [cytosol] + H+ [cytosol] + Phosphate [cytosol]
   Genes: k141_183_288 and k141_183_289 and k141_183_290

323. L-arabinose transport via proton antiport (periplasm)
   L-Arabinose [cytosol] + H+ [periplasm] → L-Arabinose [periplasm] + H+ [cytosol]
   Genes: k141_85_19

324. L-arabinose transport via proton symport (periplasm)
   L-Arabinose [periplasm] + H+ [periplasm] → L-Arabinose [cytosol] + H+ [cytosol]
   Genes: k141_88_159

325. Lysine/Cadaverine antiporter (periplasm)
   1,5-Diaminopentane [cytosol] + H+ [periplasm] + L-Lysine [periplasm] → 1,5-Diaminopentane [periplasm] + H+ [cytosol] + L-Lysine [cytosol]
   Genes: k141_94_124

326. L-lysine transport out via proton antiport (cytoplasm to periplasm)
   H+ [periplasm] + L-Lysine [cytosol] → H+ [cytosol] + L-Lysine [periplasm]
   Genes: k141_189_79 or k141_88_61

327. L-lysine transport via ABC system (periplasm), EC 3.6.3.21
   ATP [cytosol] + H2O [cytosol] + L-Lysine [periplasm] → ADP [cytosol] + H+ [cytosol] + L-Lysine [cytosol] + Phosphate [cytosol]
   Genes: (k141_100_248 and k141_183_304) or (k141_151_56 and k141_151_57 and k141_151_58) or (k141_100_248 and k141_151_58 and k141_151_60 and k141_189_65) or (k141_151_56 and k141_151_57 and k141_151_58 and k141_151_60) or (k141_151_56 and k141_151_57 and k141_151_58 and k141_189_64)

328. L-lysine transport in via proton symport (periplasm)
   H+ [periplasm] + L-Lysine [periplasm] → H+ [cytosol] + L-Lysine [cytosol]
   Genes: k141_106_95

329. Cadmium (Cd+2) transport out via proton antiport (periplasm)
   Cadmium [cytosol] + H+ [periplasm] + Potassium [periplasm] → Cadmium [periplasm] + H+ [cytosol] + Potassium [cytosol]
   Genes: k141_156_9 or k141_30_54 or (k141_116_81 and k141_156_9)

330. Ammonium transport out via K+ antiport (periplasm)
   Potassium [cytosol] + Ammonium [periplasm] → Potassium [periplasm] + Ammonium [cytosol]
   Genes: k141_56_42

331. Cobalt transport out via proton antiporter (periplasm)
   Co2+ [cytosol] + H+ [periplasm] + Potassium [periplasm] → Co2+ [periplasm] + H+ [cytosol] + Potassium [cytosol]
   Genes: k141_156_9 or k141_30_54 or (k141_116_81 and k141_156_9)

332. Iron(II) transport out via antiport (periplasm)
   Fe2+ [cytosol] + H+ [periplasm] + Potassium [periplasm] → Fe2+ [periplasm] + H+ [cytosol] + Potassium [cytosol]
   Genes: k141_156_9 or (k141_116_81 and k141_156_9)

333. Iron (II) transport via ABC system (GTP) (periplasm)
   Fe2+ [periplasm] + GTP [cytosol] + H2O [cytosol] → Fe2+ [cytosol] + GDP [cytosol] + H+ [cytosol] + Phosphate [cytosol]
   Genes: k141_43_148

334. H+/K+ gastric/non-gastric P-ATPase and ABC ATPase (periplasm), EC 3.6.3.10, 3.6.3.12
   ATP [cytosol] + H2O [cytosol] + Potassium [periplasm] → ADP [cytosol] + H+ [periplasm] + Potassium [cytosol] + Phosphate [cytosol]
   Genes: k141_42_51 and k141_42_52 and k141_42_53

335. Nickel transport out via antiport (periplasm)
   H+ [periplasm] + Potassium [periplasm] + Nickel [cytosol] → H+ [cytosol] + Potassium [cytosol] + Nickel [periplasm]
   Genes: k141_156_9 or k141_30_54 or (k141_116_81 and k141_156_9)

336. Zinc transport out via antiport (periplasm)
   H+ [periplasm] + Potassium [periplasm] + Zinc [cytosol] → H+ [cytosol] + Potassium [cytosol] + Zinc [periplasm]
   Genes: k141_156_9 or k141_30_54 or (k141_116_81 and k141_156_9)

337. Choline transport via ABC system (periplasm)
   ATP [cytosol] + Choline [periplasm] + H2O [cytosol] → ADP [cytosol] + Choline [cytosol] + H+ [cytosol] + Phosphate [cytosol]
   Genes: (k141_106_121 and k141_106_122) or (k141_88_317 and k141_88_318) or (k141_106_120 and k141_106_121 and k141_106_122) or (k141_106_119 and k141_106_120 and k141_106_121 and k141_106_122)

338. Choline transport via proton antiport (periplasm)
   Choline [cytosol] + H+ [periplasm] → Choline [periplasm] + H+ [cytosol]
   Genes: k141_183_322

339. Choline transport via proton symport (periplasm)
   Choline [periplasm] + H+ [periplasm] → Choline [cytosol] + H+ [cytosol]
   Genes: k141_183_189 or k141_56_175

340. Choline  sodium cotransport
   Choline [periplasm] + Sodium [periplasm] → Choline [cytosol] + Sodium [cytosol]
   Genes: k141_181_4

341. D-carnitine transport via ABC system (periplasm)
   ATP [cytosol] + D-Carnitine [periplasm] + H2O [cytosol] → ADP [cytosol] + D-Carnitine [cytosol] + H+ [cytosol] + Phosphate [cytosol]
   Genes: k141_88_316 and k141_88_317 and k141_88_318

342. L-carnitine/D-carnitine antiporter (periplasm)
   D-Carnitine [cytosol] + L-Carnitine [periplasm] → D-Carnitine [periplasm] + L-Carnitine [cytosol]
   Genes: k141_117_207

343. D-carnitine outward transport (H+ antiport)
   D-Carnitine [periplasm] + H+ [periplasm] → D-Carnitine [cytosol] + H+ [cytosol]
   Genes: k141_94_101

344. Chromate transport via ABC system (periplasm)
   ATP [cytosol] + Chromate [periplasm] + H2O [cytosol] → ADP [cytosol] + Chromate [cytosol] + H+ [cytosol] + Phosphate [cytosol]
   Genes: k141_10_76 and k141_10_77 and k141_10_78 and k141_116_84

345. Chromate transport out via proton antiport (cytoplasm to periplasm)
   Chromate [cytosol] + H+ [periplasm] → Chromate [periplasm] + H+ [cytosol]

346. L-cysteine export via ABC system (cytoplasm to periplasm), EC 3.6.3.21
   ATP [cytosol] + L-Cysteine [cytosol] + H2O [cytosol] → ADP [cytosol] + L-Cysteine [periplasm] + H+ [cytosol] + Phosphate [cytosol]
   Genes: k141_189_90 and k141_189_91

347. L-cysteine uptake via ABC system (periplasm), EC 3.6.3.21
   ATP [cytosol] + L-Cysteine [periplasm] + H2O [cytosol] → ADP [cytosol] + L-Cysteine [cytosol] + H+ [cytosol] + Phosphate [cytosol]
   Genes: k141_183_303 and k141_183_304 and k141_183_306

348. L-cysteine export via facilitated transport
   L-Cysteine [cytosol] → L-Cysteine [periplasm]
   Genes: k141_55_10 or k141_85_14

349. D-arabinose transport via ABC system (periplasm)
   D Arabinose [periplasm] + ATP [cytosol] + H2O [cytosol] → ADP [cytosol] + D Arabinose [cytosol] + H+ [cytosol] + Phosphate [cytosol]
   Genes: k141_183_288 and k141_183_289 and k141_183_290

350. D-arabinose transport via proton antiport (periplasm)
   D Arabinose [cytosol] + H+ [periplasm] → D Arabinose [periplasm] + H+ [cytosol]
   Genes: k141_85_19

351. D-arabinose transport via proton symport (periplasm)
   D Arabinose [periplasm] + H+ [periplasm] → D Arabinose [cytosol] + H+ [cytosol]
   Genes: k141_88_159

352. Formate transport via proton symport (uptake only, periplasm)
   Formate [periplasm] + H+ [periplasm] → Formate [cytosol] + H+ [cytosol]
   Genes: k141_10_16 or k141_151_96 or k141_189_106

353. Formate transport via diffusion (cytoplasm to periplasm)
   Formate [cytosol] → Formate [periplasm]
   Genes: k141_10_16 or k141_189_106

354. Oxalate:Formate antiporter (periplasm)
   Formate [cytosol] + Oxalate [periplasm] ⇌ Formate [periplasm] + Oxalate [cytosol]
   Genes: k141_122_2

355. Glycine betaine transport via ABC system (periplasm)
   ATP [cytosol] + Glycine betaine [periplasm] + H2O [cytosol] → ADP [cytosol] + Glycine betaine [cytosol] + H+ [cytosol] + Phosphate [cytosol]
   Genes: (k141_106_121 and k141_106_122) or (k141_88_317 and k141_88_318) or (k141_106_120 and k141_106_121 and k141_106_122) or (k141_88_316 and k141_88_317 and k141_88_318) or (k141_106_119 and k141_106_120 and k141_106_121 and k141_106_122)

356. Glycine betaine transport via proton antiport (periplasm)
   Glycine betaine [cytosol] + H+ [periplasm] → Glycine betaine [periplasm] + H+ [cytosol]
   Genes: k141_183_322

357. Glycine betaine transport via proton symport (periplasm)
   Glycine betaine [periplasm] + H+ [periplasm] → Glycine betaine [cytosol] + H+ [cytosol]
   Genes: k141_183_189 or k141_94_101

358. Betaine transport  sodium symport
   Glycine betaine [periplasm] + Sodium [periplasm] → Glycine betaine [cytosol] + Sodium [cytosol]
   Genes: k141_181_4

359. Glycine transport in via proton symport (periplasm)
   Glycine [periplasm] + H+ [periplasm] → Glycine [cytosol] + H+ [cytosol]
   Genes: k141_121_51 or k141_183_189 or k141_27_4

360. Glycine transport via facillitated diffusion
   Glycine [cytosol] ⇌ Glycine [periplasm]
   Genes: k141_116_94

361. Glycine transport in via sodium symport (periplasm)
   Glycine [periplasm] + Sodium [periplasm] → Glycine [cytosol] + Sodium [cytosol]
   Genes: k141_117_174

362. Guanosine transport in via proton symport (periplasm)
   Guanosine [periplasm] + H+ [periplasm] → Guanosine [cytosol] + H+ [cytosol]
   Genes: k141_88_11

363. Guanosine transport out via proton antiport (periplasm)
   Guanosine [cytosol] + H+ [periplasm] → Guanosine [periplasm] + H+ [cytosol]
   Genes: k141_19_13

364. Glutathione export via ABC system (cytoplasm to periplasm)
   ATP [cytosol] + Reduced glutathione [cytosol] + H2O [cytosol] → ADP [cytosol] + Reduced glutathione [periplasm] + H+ [cytosol] + Phosphate [cytosol]
   Genes: k141_56_44 or (k141_189_90 and k141_189_91)

365. Reduced glutathione via ABC system (periplasm)
   ATP [cytosol] + Reduced glutathione [periplasm] + H2O [cytosol] → ADP [cytosol] + Reduced glutathione [cytosol] + H+ [cytosol] + Phosphate [cytosol]
   Genes: k141_189_28 and k141_189_29 and k141_189_30 and k141_189_31

366. L-isoleucine transport via ABC system (periplasm)
   ATP [cytosol] + H2O [cytosol] + L-Isoleucine [periplasm] → ADP [cytosol] + H+ [cytosol] + L-Isoleucine [cytosol] + Phosphate [cytosol]
   Genes: (k141_100_245 and k141_100_246 and k141_100_247 and k141_100_248) or (k141_43_100 and k141_43_94 and k141_43_98 and k141_43_99) or (k141_43_100 and k141_43_94 and k141_43_97 and k141_43_98 and k141_43_99) or (k141_43_100 and k141_43_96 and k141_43_97 and k141_43_98 and k141_43_99)

367. L-isoleucine transport out via proton antiport (periplasm)
   H+ [periplasm] + L-Isoleucine [cytosol] → H+ [cytosol] + L-Isoleucine [periplasm]
   Genes: k141_94_132

368. L-isoleucine reversible transport via proton symport (periplasm)
   H+ [periplasm] + L-Isoleucine [periplasm] → H+ [cytosol] + L-Isoleucine [cytosol]
   Genes: k141_56_94

369. Inosine transport in via proton symport (periplasm)
   H+ [periplasm] + Inosine [periplasm] → H+ [cytosol] + Inosine [cytosol]
   Genes: k141_151_128 or k141_88_11

370. Inosine transport out via proton antiport (perisplasm)
   H+ [periplasm] + Inosine [cytosol] → H+ [cytosol] + Inosine [periplasm]
   Genes: k141_19_13

371. Lactose transport via proton aniport (periplasm)
   H+ [periplasm] + Lactose [cytosol] → H+ [cytosol] + Lactose [periplasm]
   Genes: k141_106_81 or k141_85_19

372. Lactose transport via proton symport (periplasm)
   H+ [periplasm] + Lactose [periplasm] → H+ [cytosol] + Lactose [cytosol]
   Genes: k141_56_144

373. L-leucine transport via ABC system (periplasm)
   ATP [cytosol] + H2O [cytosol] + L-Leucine [periplasm] → ADP [cytosol] + H+ [cytosol] + L-Leucine [cytosol] + Phosphate [cytosol]
   Genes: (k141_100_245 and k141_100_246 and k141_100_247 and k141_100_248) or (k141_43_100 and k141_43_94 and k141_43_98 and k141_43_99) or (k141_43_100 and k141_43_97 and k141_43_98 and k141_43_99) or (k141_43_100 and k141_43_98 and k141_43_99 and k141_56_161) or (k141_43_100 and k141_43_94 and k141_43_97 and k141_43_98 and k141_43_99) or (k141_43_100 and k141_43_96 and k141_43_97 and k141_43_98 and k141_43_99)

374. L-leucine transport out via proton antiport (periplasm)
   H+ [periplasm] + L-Leucine [cytosol] → H+ [cytosol] + L-Leucine [periplasm]
   Genes: k141_183_185 or k141_94_132

375. L-leucine reversible transport via proton symport (periplasm)
   H+ [periplasm] + L-Leucine [periplasm] → H+ [cytosol] + L-Leucine [cytosol]
   Genes: k141_56_94

376. Melibiose transport in via symport (periplasm)
   H+ [periplasm] + Melibiose [periplasm] → H+ [cytosol] + Melibiose [cytosol]
   Genes: k141_56_144 or k141_94_111

377. Melibiose transport in via antiport (periplasm)
   H+ [periplasm] + Melibiose [cytosol] → H+ [cytosol] + Melibiose [periplasm]
   Genes: k141_85_19

378. L-methionine transport via ABC system (periplasm)
   ATP [cytosol] + H2O [cytosol] + L-Methionine [periplasm] → ADP [cytosol] + H+ [cytosol] + L-Methionine [cytosol] + Phosphate [cytosol]
   Genes: (k141_117_361 and k141_117_362) or (k141_117_360 and k141_117_361 and k141_117_362) or (k141_100_245 and k141_100_246 and k141_100_247 and k141_100_248)

379. L-methionine tranport out via proton antiport (periplasm)
   H+ [periplasm] + L-Methionine [cytosol] → H+ [cytosol] + L-Methionine [periplasm]
   Genes: k141_183_185 or k141_94_132

380. Manganese transport in via permease (no H+)
   Manganese [cytosol] → Manganese [periplasm]
   Genes: k141_183_210

381. Manganese (Mn+2) transport in via proton symport (periplasm)
   H+ [periplasm] + Manganese [periplasm] → H+ [cytosol] + Manganese [cytosol]
   Genes: k141_151_127 or (k141_59_87 and k141_59_88 and k141_59_89)

382. Protoheme transport via ABC system  periplasm to cytosol
   ATP [cytosol] + H2O [cytosol] + Protoheme [periplasm] → ADP [cytosol] + H+ [cytosol] + Protoheme [cytosol] + Phosphate [cytosol]
   Genes: k141_43_13 and k141_43_14 and k141_43_18

383. Protoheme transport via ABC system (periplasm), EC 3.6.3.41
   ATP [cytosol] + H2O [cytosol] + Protoheme [cytosol] → ADP [cytosol] + H+ [cytosol] + Protoheme [periplasm] + Phosphate [cytosol]
   Genes: (k141_106_51 and k141_106_52 and k141_106_53) or (k141_106_51 and k141_106_52 and k141_106_53 and k141_106_54 and k141_106_55)

384. L-phenylalanine reversible transport via proton symport (periplasm)
   H+ [periplasm] + L-Phenylalanine [periplasm] → H+ [cytosol] + L-Phenylalanine [cytosol]
   Genes: k141_117_275 or k141_156_8 or k141_15_24 or k141_43_80

385. L-phenylalanine transport out (periplasm)
   L-Phenylalanine [cytosol] → L-Phenylalanine [periplasm]
   Genes: k141_15_24

386. L-serine reversible transport via proton symport (periplasm)
   H+ [periplasm] + L-Serine [periplasm] → H+ [cytosol] + L-Serine [cytosol]
   Genes: k141_100_103 or k141_88_202

387. L-serine export via facilitated transport
   L-Serine [cytosol] → L-Serine [periplasm]
   Genes: k141_85_14

388. L-serine via sodium symport (periplasm)
   Sodium [periplasm] + L-Serine [periplasm] → Sodium [cytosol] + L-Serine [cytosol]
   Genes: k141_100_78

389. Spermidine transport via ABC system (periplasm), EC 3.6.3.31
   ATP [cytosol] + H2O [cytosol] + Spermidine [periplasm] → ADP [cytosol] + H+ [cytosol] + Phosphate [cytosol] + Spermidine [cytosol]
   Genes: (k141_140_129 and k141_140_130) or (k141_189_57 and k141_22_3) or (k141_140_129 and k141_140_130 and k141_140_132) or (k141_140_129 and k141_140_130 and k141_140_131 and k141_140_132) or (k141_22_2 and k141_22_3 and k141_75_28 and k141_75_29)

390. Spermidine transport out via proton antiport (periplasm)
   H+ [periplasm] + Spermidine [cytosol] → H+ [cytosol] + Spermidine [periplasm]
   Genes: k141_5_12 and k141_5_13

391. L-threonine transport via ABC system (periplasm)
   ATP [cytosol] + H2O [cytosol] + L-Threonine [periplasm] → ADP [cytosol] + H+ [cytosol] + Phosphate [cytosol] + L-Threonine [cytosol]
   Genes: (k141_43_100 and k141_43_94 and k141_43_97 and k141_43_98 and k141_43_99) or (k141_43_100 and k141_43_96 and k141_43_97 and k141_43_98 and k141_43_99)

392. L-threonine efflux transport via proton antiport (periplasm)
   H+ [periplasm] + L-Threonine [cytosol] → H+ [cytosol] + L-Threonine [periplasm]
   Genes: k141_121_26 or k141_189_9

393. L-threonine reversible transport via proton symport (periplasm)
   H+ [periplasm] + L-Threonine [periplasm] → H+ [cytosol] + L-Threonine [cytosol]
   Genes: k141_100_103

394. L-threonine  via sodium symport (periplasm)
   Sodium [periplasm] + L-Threonine [periplasm] → Sodium [cytosol] + L-Threonine [cytosol]
   Genes: k141_100_78

395. L-tryptophan reversible transport via proton symport (periplasm)
   H+ [periplasm] + L-Tryptophan [periplasm] → H+ [cytosol] + L-Tryptophan [cytosol]
   Genes: k141_100_146 or k141_117_275 or k141_15_24 or k141_43_80 or k141_89_44

396. L-tryptophan transport out (periplasm)
   L-Tryptophan [cytosol] → L-Tryptophan [periplasm]
   Genes: k141_15_24

397. L-tyrosine reversible transport via proton symport (periplasm)
   H+ [periplasm] + L-Tyrosine [periplasm] → H+ [cytosol] + L-Tyrosine [cytosol]
   Genes: k141_117_275 or k141_156_8 or k141_15_24 or k141_183_296 or k141_43_80

398. L-tyrosine transport out (periplasm)
   L-Tyrosine [cytosol] → L-Tyrosine [periplasm]
   Genes: k141_15_24

399. L-valine transport via ABC system (periplasm)
   ATP [cytosol] + H2O [cytosol] + L-Valine [periplasm] → ADP [cytosol] + H+ [cytosol] + Phosphate [cytosol] + L-Valine [cytosol]
   Genes: (k141_100_245 and k141_100_246 and k141_100_247 and k141_100_248) or (k141_43_100 and k141_43_94 and k141_43_98 and k141_43_99) or (k141_43_100 and k141_43_94 and k141_43_97 and k141_43_98 and k141_43_99) or (k141_43_100 and k141_43_96 and k141_43_97 and k141_43_98 and k141_43_99)

400. L-valine transport out via proton antiport (periplasm)
   H+ [periplasm] + L-Valine [cytosol] → H+ [cytosol] + L-Valine [periplasm]
   Genes: k141_94_132 or (k141_88_313 and k141_88_314)

401. L-valine reversible transport via proton symport (periplasm)
   H+ [periplasm] + L-Valine [periplasm] → H+ [cytosol] + L-Valine [cytosol]
   Genes: k141_56_94 or (k141_88_313 and k141_88_314)

Subsystem: Transport, Inner Membrane